AGORA2 Propionibacterium acnes KPA171202, a genome-scale metabolic model of Propionibacterium acnes KPA171202: subsystems with one or two reactions
Reactions are grouped by the subsystem they have in other AGORA2 strains.

- 3-hydroxypropanoyl-CoA(4-) + Water => 3-hydroxypropionate + Coenzyme A + proton in the cytoplasm. 3-Hydroxyisobutyryl-Coenzyme A Hydrolase (EC 3.1.2.4), encoded by g.580.peg.1616.
- 4-Aminobutanal + Water + Nicotinamide adenine dinucleotide => 4-Aminobutanoate + 2 proton + Nicotinamide adenine dinucleotide - reduced in the cytoplasm. Aminobutyraldehyde Dehydrogenase (EC 1.2.1.-, 1.2.1.19, 1.2.1.3), encoded by g.580.peg.1790.
Subsystem: Beta-alanine metabolism

- crotonoyl-CoA(4-) + proton + Nicotinamide adenine dinucleotide - reduced <=> Butanoyl-CoA + Nicotinamide adenine dinucleotide in the cytoplasm. acyl-CoA dehydrogenase (butanoyl-CoA) (EC 1.3.8.1), encoded by g.580.peg.1846.
- (R)-Acetoin + Coenzyme A + Nicotinamide adenine dinucleotide <=> Acetaldehyde + Acetyl-CoA + proton + Nicotinamide adenine dinucleotide - reduced in the cytoplasm. acetoin dehydrogenase complex (EC 2.3.1.190), no gene assigned.
Subsystem: Butanoate metabolism

- acyl carrier protein + Acetyl-CoA <=> Acetyl-ACP + Coenzyme A in the cytoplasm. Acetyl Coenzyme A Acp Transacylase (EC 2.3.1.38), encoded by g.580.peg.21 and g.580.peg.853.
- acyl carrier protein + Malonyl-CoA <=> Coenzyme A + Malonyl-[acyl-carrier protein] in the cytoplasm. Malonyl Coenzyme A-Acp Transacylase (EC 2.3.1.85), encoded by g.580.peg.310.
Subsystem: Fatty acid oxidation

- L-cysteinylglycine + Water => L-cysteine + Glycine in the cytoplasm. Alanyl Aminopeptidase (Cys-Gly) (EC 3.4.11.1, 3.4.11.2, 3.4.11.23, 3.4.13.-, 3.4.13.18), encoded by g.580.peg.950 or g.580.peg.2040 or g.580.peg.2036 or g.580.peg.622 or g.580.peg.1258 or g.580.peg.899 or g.580.peg.1463 or g.580.peg.1463.
Subsystem: Glutathione metabolism

- 4 proton [cytoplasm] + 0.5 O2 [cytoplasm] + Ubiquinol-8 [cytoplasm] => Water [cytoplasm] + 4 proton [extracellular] + Ubiquinone-8 [cytoplasm]. Cytochrome Cbb3 oxidase (Ubiquinol) (EC 1.10.3.10), encoded by 267747.3.735_5.peg or 267747.3.736_6.peg or 267747.3.737_8.peg or 267747.3.748_7.peg.
- Water + Diphosphate => proton + 2 hydrogenphosphate in the cytoplasm. Inorganic Diphosphatase (EC 3.6.1.1), encoded by g.580.peg.1381.
Subsystem: Oxidative phosphorylation

- Dolichyl phosphate D-mannose, human liver homolog + 10 Water <=> dolichyl phosphate(2-) + 10 proton + 10 D-Mannose in the cytoplasm. Dolichyl-beta-D-mannosyl-phosphate dolichylphosphohydrolase, no gene assigned.
Subsystem: N-glycan degradation

- ATP + D-xylulose => ADP + proton + D-Xylulose 1-phosphate in the cytoplasm. Ketohexokinase (D-Xylulose) (EC 2.7.1.5), no gene assigned.
- D-Xylulose 1-phosphate <=> Dihydroxyacetone phosphate + glycolaldehyde in the cytoplasm. D-Fructose 1-Phosphate D-Glyceraldehyde-3-Phosphate-Lyase (EC 4.1.2.19), no gene assigned.
Subsystem: Glyoxylate and dicarboxylate metabolism

- hydrogenphosphate + Sucrose <=> D-Fructose + D-Glucose 1-phosphate in the cytoplasm. Glucosyltransferase IV, reversible (EC 2.4.1.-), encoded by g.580.peg.2164.
- CTP + 3-Deoxy-D-manno-2-octulosonate => CMP-3-deoxy-D-manno-octulosonate + Diphosphate in the cytoplasm. 3-deoxy-manno-octulosonate cytidylyltransferase (EC 2.7.7.38), encoded by g.580.peg.75.
Subsystem: Lipopolysaccharide biosynthesis

- L-Glutamyl-tRNA(Glu) + proton + Nicotinamide adenine dinucleotide phosphate - reduced => L-Glutamate 1-semialdehyde + Nicotinamide adenine dinucleotide phosphate + tRNA (Glu) in the cytoplasm. glutamyl-tRNA reductase (EC 1.2.1.70), encoded by g.580.peg.1198.
- ATP + L-glutamate + tRNA (Glu) => AMP + L-Glutamyl-tRNA(Glu) + Diphosphate in the cytoplasm. Glutamyl-tRNA synthetase (EC 6.1.1.17), encoded by g.580.peg.1155.
Subsystem: tRNA Charging

- GTP + Water => 7,8-dihydroneopterin 3-triphosphate(4-) + Formate + proton in the cytoplasm. GTP Cyclohydrolase I (EC 3.5.4.16), encoded by 267747.3.275_1.peg.
Subsystem: Tetrahydrobiopterin metabolism

- Carbon dioxide + Water <=> proton + Bicarbonate in the cytoplasm. Carboxylic Acid Dissociation (EC 4.2.1.1), no gene assigned.
- Hydrogen peroxide + methanol => formaldehyde + 2 Water in the cytoplasm. Peroxidase (Multiple Substrates) (EC 1.11.1.21, 1.11.1.6, 1.11.1.7), encoded by g.580.peg.2268.
Subsystem: Miscellaneous

- dolichyl phosphate(2-) + GDP-alpha-D-mannose(2-) => Dolichyl phosphate D-mannose, human liver homolog + GDP in the cytoplasm. GDPmannose:Dolichyl-Phosphate O-Beta-D-Mannosyltransferase (EC 2.4.1.83), no gene assigned.
Subsystem: N-glycan metabolism

- Isopentenyl diphosphate <=> Dimethylallyl diphosphate in the cytoplasm. Isopentenyl-Diphosphate D-Isomerase (EC 5.3.3.2), encoded by g.580.peg.1370.
Subsystem: Squalene and cholesterol synthesis

- GT1b + Water => N-acetylneuraminate + GD1b in the cytoplasm. Sialidase, Cytosol (Neu2), encoded by g.580.peg.567.
Subsystem: O-glycan degradation

- Ferricytochrome c + Water + Nitric oxide <=> Ferrocytochrome C + 2 proton + Nitrite in the cytoplasm. Cytochrome cd1 nitrite reductase (EC:1.7.2.1), encoded by 267747.3.94_43.peg.
- Menaquinol 8 [cytoplasm] + 2 Nitric oxide [extracellular] => Water [extracellular] + Menaquinone 8 [cytoplasm] + Nitrous oxide [extracellular]. Nitric oxide reductase (Menaquinol), encoded by 267747.3.2025.peg.
Subsystem: Nitrogen metabolism

- Nicotinamide adenine dinucleotide + All-trans-Retinol <=> proton + Nicotinamide adenine dinucleotide - reduced + All-trans-Retinal in the cytoplasm. Retinol Dehydrogenase (All-Trans) (EC 1.1.1.1, 1.1.1.105), encoded by g.580.peg.1484 or g.580.peg.1438 or g.580.peg.1534.
Subsystem: Vitamin A metabolism

- choloyl-CoA(4-) + Water => Cholate + Coenzyme A + proton in the cytoplasm. Palmitoyl Coenzyme A Hydrolase, encoded by g.580.peg.1616.
- Nicotinamide adenine dinucleotide + 5beta-cholestane-3alpha,7alpha,26-triol <=> proton + Nicotinamide adenine dinucleotide - reduced + 3alpha,7alpha-dihydroxy-5beta-cholestan-26-al in the cytoplasm. Alcohol Dehydrogenase Bile Acid Biosynthesis, encoded by g.580.peg.1484 or g.580.peg.1438 or g.580.peg.1534.
Subsystem: Bile acid synthesis

- Hydrogen peroxide + Reduced thioredoxin => 2 Water + Oxidized thioredoxin in the cytoplasm. hydrogen peroxide reductase (thioredoxin) (EC 1.11.1.7), encoded by g.580.peg.1835 or g.580.peg.1936.
- 2 Hydrogen peroxide => 2 Water + O2 in the cytoplasm. Hydrogen-Peroxide:Hydrogen-Peroxide Oxidoreductase Ec:1.11.1.6, encoded by g.580.peg.2268 or g.580.peg.2268.
Subsystem: ROS detoxification

- Water + Peptide-L-methionine + Oxidized thioredoxin <=> Peptide-L-methionine (R)-S-oxide + Reduced thioredoxin in the cytoplasm. Peptide-methionine thioredoxin-disulfide S-oxidoreductase, encoded by g.580.peg.578.
Subsystem: Others

- proton + Nicotinamide adenine dinucleotide phosphate - reduced + Oxidized thioredoxin <=> Nicotinamide adenine dinucleotide phosphate + Reduced thioredoxin in the cytoplasm. Thioredoxin reductase (EC 1.8.1.9), encoded by g.580.peg.1221.
- 2 Reduced glutathione + thiosulfate(2-) <=> Oxidized glutathione + Hydrogen sulfide + Sulfite in the cytoplasm. Thiosulfate thiol sulfurtransferase, encoded by g.580.peg.797.
Subsystem: Sulfur metabolism

- N-[(R)-pantothenoyl]-L-cysteinate + ATP <=> N-((R)-4-Phosphopantothenoyl)-L-cysteine + ADP + proton in the cytoplasm. ATP:Pantothenate 4-Phosphotransferase (EC 2.7.1.33), encoded by g.580.peg.815.
Subsystem: CoA catabolism